One subsystem of AGORA2 Rhodococcus erythropolis PR4, a genome-scale metabolic model of Rhodococcus erythropolis PR4, version 2.01: 9 reactions and 11 genes.

reaction | equation | compartment | EC | gene rule | PMID
4-hydroxy-tetrahydrodipicolinate synthase | L-Aspartate 4-semialdehyde + Pyruvate <=> 4-hydroxy-tetrahydrodipicolinate + Water + proton | cytosol | - | 234621.6.3221.peg or 234621.6.3992.peg or 234621.6.5001.peg | -
4-hydroxy-tetrahydrodipicolinate reductase | 4-hydroxy-tetrahydrodipicolinate + proton + Nicotinamide adenine dinucleotide - reduced <=> Water + Nicotinamide adenine dinucleotide + 2,3,4,5-Tetrahydrodipicolinate | cytosol | - | 234621.6.3181.peg | -
tetrahydrodipicolinate succinylase | Water + Succinyl-CoA + 2,3,4,5-Tetrahydrodipicolinate => Coenzyme A + N-Succinyl-2-L-amino-6-oxoheptanedioate | cytosol | 2.3.1.117 | 234621.6.4710.peg | -
succinyldiaminopimelate transaminase | 2-Oxoglutarate + N-Succinyl-LL-2,6-diaminoheptanedioate <=> L-glutamate + N-Succinyl-2-L-amino-6-oxoheptanedioate | cytosol | 2.6.1.17 | 234621.6.4718_9.peg | -
Lysine biosynthesis AAA pathway 2/AcetylCoA to Lysine | N2-Acetyl-L-aminoadipyl-delta-phosphate + Nicotinamide adenine dinucleotide phosphate - reduced => N2-Acetyl-L-aminoadipate semialdehyde + Nicotinamide adenine dinucleotide phosphate + hydrogenphosphate | cytosol | - | g.461.peg.6473 | -
N-acetyl-L,L-diaminopimelate deacetylase | Water + N6-Acetyl-LL-2,6-diaminoheptanedioate <=> LL-2,6-Diaminoheptanedioate + Acetate | cytosol | 3.5.1.47 | 234621.6.3256_17.peg | -
L-Lysine:oxygen 2-oxidoreductase (decarboxylating) | L-lysine + O2 => 5-Aminopentanamide + Carbon dioxide + Water | cytosol | - | g.461.peg.24 | -
5-Aminopentanamide amidohydrolase | 5-Aminopentanamide + Water => 5-Aminopentanoate + Ammonium | cytosol | 3.5.1.30 | g.461.peg.354 or g.461.peg.354 | -
succinyl-diaminopimelate desuccinylase | Water + N-Succinyl-LL-2,6-diaminoheptanedioate => LL-2,6-Diaminoheptanedioate + Succinate | cytosol | 3.5.1.18 | 234621.6.4709.peg | -

Subsystem: Lysine metabolism